gluconeogenesis II (Methanobacterium thermoautotrophicum) in Lactobacillus gasseri ATCC 33323 = JCM 1131
Subsystem of Generated by homology with MetaCyc database (JunGeng/Microbiota-D3), a genome-scale metabolic model of Lactobacillus gasseri ATCC 33323 = JCM 1131. It holds 6 reactions and 6 genes.

reaction | equation | compartment | EC | gene rule | PMID
fructose-bisphosphate aldolase;fructose-1,6-bisphosphate aldolase;D-fructose-1,6-bisphosphate D-glyceraldehyde-3-phosphate-lyase (glycerone-phosphate-forming);fructose bisphosphate aldolase;D-fructose 1,6-bisphosphate aldolase | beta-D-fructose 1,6-bisphosphate ⇌ glycerone phosphate + D-glyceraldehyde 3-phosphate | system | 4.1.2.13 | LGAS_RS02295 | -
triose phosphate isomerase;D-glyceraldehyde-3-phosphate aldose-ketose-isomerase;triosephosphate isomerase;triose-phosphate isomerase | D-glyceraldehyde 3-phosphate ⇌ glycerone phosphate | system | 5.3.1.1 | tpiA | -
enolase;phosphoglycerate enolase;phosphopyruvate hydratase | 2-phospho-D-glycerate ⇌ phosphoenolpyruvate + H2O | system | 4.2.1.11 | eno or eno | -
pyruvate kinase | ADP + phosphoenolpyruvate + H+ → ATP + pyruvate | system | 2.7.1.40 | pyk | -
phosphoenolpyruvate carboxylase | hydrogencarbonate + phosphoenolpyruvate → oxaloacetate + phosphate | system | 4.1.1.31 | ppc | -
phosphohexose isomerase;phosphoglucose isomerase;glucose-6-phosphate isomerase;Glucose-6-phosphate isomerase;glucose 6-phosphate isomerase | D-glucose-6-phosphate ⇌ beta-D-fructofuranose 6-phosphate | system | 5.3.1.9 | LGAS_RS06175 | -

Genes: LGAS_RS02295, eno, tpiA, LGAS_RS06175, pyk, ppc